Lysine degradation in an organism or community that the file does not name
Subsystem of MEint3163_SEED_model (celawson87/reverseEcology), a genome-scale metabolic model of an organism or community that the file does not name. It holds 3 reactions and 15 genes.
The model file names no subsystems; reactions are grouped by the subsystem or pathway that their identifiers have in BiGG, VMH, KEGG or MetaCyc, so a group may be only a fragment of its pathway.

1. Butanoyl-CoA:(acceptor) 2,3-oxidoreductase (rxn00868_c0), EC 1.3.99.2
   H+ + Crotonyl-CoA + NADH -> NAD + Butyryl-CoA  (cytosol_0)
   Genes: kb|g.261651.CDS.889 or kb|g.261651.CDS.1201 or kb|g.261651.CDS.1002 or kb|g.261651.CDS.1360 or kb|g.261651.CDS.1491 or kb|g.261651.CDS.713 or kb|g.261651.CDS.607 or kb|g.261651.CDS.1548 or kb|g.261651.CDS.273 or kb|g.261651.CDS.710 or kb|g.261651.CDS.1473 or kb|g.261651.CDS.22 or kb|g.261651.CDS.51 or kb|g.261651.CDS.1408

2. L-Lysine carboxy-lyase (rxn00322_c0), EC 4.1.1.18
   H+ + L-Lysine -> CO2 + Cadaverine  (cytosol_0)
   Genes: kb|g.261651.CDS.452

3. 6-Amino-2-oxohexanoate cyclation (rxn02916_c0)
   2-Oxo-6-aminocaproate -> delta1-Piperideine-2-carboxylate + H+ + H2O  (cytosol_0)
   Genes: unknown gene

Genes: kb|g.261651.CDS.889, kb|g.261651.CDS.1201, kb|g.261651.CDS.1002, kb|g.261651.CDS.1360, kb|g.261651.CDS.1491, kb|g.261651.CDS.713, kb|g.261651.CDS.607, kb|g.261651.CDS.1548, kb|g.261651.CDS.273, kb|g.261651.CDS.710, kb|g.261651.CDS.1473, kb|g.261651.CDS.22, kb|g.261651.CDS.51, kb|g.261651.CDS.1408, kb|g.261651.CDS.452